Cysteine and methionine metabolism in Limosilactobacillus reuteri CF48-3A
Subsystem of Lactobacillus reuteri CF48-3A (Tjmoutinho/Lactobacillus), a genome-scale metabolic model of Limosilactobacillus reuteri CF48-3A. It holds 10 reactions and 13 genes.
The model file names no subsystems; reactions are grouped by the subsystem or pathway that their identifiers have in BiGG, VMH, KEGG or MetaCyc, so a group may be only a fragment of its pathway.

reaction | equation | compartment | EC | gene rule | PMID
rxn01021_c: Methylthioadenosine methylthioribohydrolase | H2O + 5-Methylthioadenosine ⇌ Adenine + 5-Methylthio-D-ribose | cytosol | 3.2.2.16, 3.2.2.9 | 525341_._3_._peg_._1410 and 525341_._3_._peg_._1410 | -
rxn00143_c: S-Adenosyl-L-homocysteine homocysteinylribohydrolase | H2O + S-Adenosyl-homocysteine ⇌ Adenine + S-Ribosylhomocysteine | cytosol | 3.2.2.9 | 525341_._3_._peg_._1410 and 525341_._3_._peg_._1410 | -
rxn02228_c: 3-Mercaptolactate:NAD+ oxidoreductase | NAD + 3-Mercaptolactate ⇌ NADH + H+ + Mercaptopyruvate | cytosol | 1.1.1.27 | 525341_._3_._peg_._1102 or 525341_._3_._peg_._1617 or 525341_._3_._peg_._387 or 525341_._3_._peg_._683 or 525341_._3_._peg_._783 or 525341_._3_._peg_._948 | -
rxn05108_c: 2-keto-4-methylthiobutyrate transamination | L-Glutamate + 4-methylthio 2-oxobutyrate ⇌ 2-Oxoglutarate + L-Methionine | cytosol | 2.6.1.5, 2.6.1.57 | 525341_._3_._peg_._549 | -
rxn00452_c: S-Adenosyl-L-methionine:L-homocysteine S-methyltransferase | S-Adenosyl-L-methionine + Homocysteine ⇌ S-Adenosyl-homocysteine + L-Methionine + H+ | cytosol | 2.1.1.10 | 525341_._3_._peg_._1749 | -
rxn00126_c: ATP:L-methionine S-adenosyltransferase | H2O + ATP + L-Methionine → Phosphate + PPi + S-Adenosyl-L-methionine + H+ | cytosol | 2.5.1.6 | 525341_._3_._peg_._759 | -
rxn00693_c: 5-Methyltetrahydrofolate:L-homocysteine S-methyltransferase | L-Methionine + Tetrahydrofolate → Homocysteine + 5-Methyltetrahydrofolate | cytosol | 2.1.1.13 | - | -
rxn01304_c: Succinyl-CoA:L-homoserine O-succinyltransferase | Succinyl-CoA + L-Homoserine → CoA + O-Succinyl-L-homoserine | cytosol | 2.3.1.46 | 525341_._3_._peg_._189 | -
rxn00649_c: O3-acetyl-L-serine:hydrogen-sulfide 2-amino-2-carboxyethyltransferase | H2S + O-Acetyl-L-serine → Acetate + L-Cysteine | cytosol | 2.5.1.47, 2.5.1.65 | 525341_._3_._peg_._188 | -
rxn00566_c: L-Cysteine hydrogen-sulfide-lyase (deaminating; pyruvate-forming) | H2O + L-Cysteine → NH3 + Pyruvate + H+ + H2S | cytosol | 4.1.99.1, 4.4.1.1, 4.4.1.28 | 525341_._3_._peg_._433 | -

Genes: 525341_._3_._peg_._1410, 525341_._3_._peg_._1749, 525341_._3_._peg_._188, 525341_._3_._peg_._433, 525341_._3_._peg_._759, 525341_._3_._peg_._1102, 525341_._3_._peg_._1617, 525341_._3_._peg_._387, 525341_._3_._peg_._683, 525341_._3_._peg_._783, 525341_._3_._peg_._948, 525341_._3_._peg_._549, 525341_._3_._peg_._189